EMBL GEMs Mycobacterium houstonense type strain ATCC 49403: Glycolysis / Gluconeogenesis
Organism: Mycobacterium houstonense type strain ATCC 49403
22 reactions and 30 genes.
The model file names no subsystems; reactions are grouped by the subsystem or pathway that their identifiers have in BiGG, VMH, KEGG or MetaCyc, so a group may be only a fragment of its pathway.

1. Alcohol dehydrogenase (ethanol, NADP), EC 1.1.1.1, 1.1.1.184, 1.1.1.2
   Ethanol + Nicotinamide adenine dinucleotide phosphate <-> Acetaldehyde + H+ + Nicotinamide adenine dinucleotide phosphate - reduced  (cytosol)
   Genes: WP_066898225.1 or WP_066901916.1

2. Enolase, EC 4.2.1.11
   D-Glycerate 2-phosphate <-> H2O + Phosphoenolpyruvate  (cytosol)
   Genes: WP_066899054.1

3. Pyruvate kinase, EC 2.7.1.40
   ADP + H+ + Phosphoenolpyruvate -> ATP + Pyruvate  (cytosol)
   Genes: WP_066897316.1

4. L-lactate dehydrogenase, EC 1.1.1.27
   L-Lactate + Nicotinamide adenine dinucleotide <-> H+ + Nicotinamide adenine dinucleotide - reduced + Pyruvate  (cytosol)
   Genes: WP_066901469.1

5. Glucose 6 phosphate isomerase, EC 5.3.1.9
   Beta D glucose 6 phosphate <-> D-Fructose 6-phosphate  (cytosol)

6. Fructose 6-phosphate aldolase, EC 4.1.2
   D-Fructose 6-phosphate <-> Dihydroxyacetone + Glyceraldehyde 3-phosphate  (cytosol)

7. Fructose-bisphosphate aldolase, EC 4.1.2.13
   D-Fructose 1,6-bisphosphate <-> Dihydroxyacetone phosphate + Glyceraldehyde 3-phosphate  (cytosol)
   Genes: WP_066897535.1 or WP_066900045.1

8. Triose-phosphate isomerase, EC 5.3.1.1
   Dihydroxyacetone phosphate <-> Glyceraldehyde 3-phosphate  (cytosol)
   Genes: WP_066897196.1

9. Glyceraldehyde-3-phosphate dehydrogenase, EC 1.2.1.59
   Glyceraldehyde 3-phosphate + Nicotinamide adenine dinucleotide + Phosphate <-> 3-Phospho-D-glyceroyl phosphate + H+ + Nicotinamide adenine dinucleotide - reduced  (cytosol)
   Genes: WP_066897194.1 or WP_066900445.1

10. Phosphoglycerate kinase, EC 2.7.2.3
   3-Phospho-D-glycerate + ATP <-> 3-Phospho-D-glyceroyl phosphate + ADP  (cytosol)
   Genes: WP_066897195.1

11. Phosphofructokinase, EC 2.7.1.11
   ATP + D-Fructose 6-phosphate -> ADP + D-Fructose 1,6-bisphosphate + H+  (cytosol)
   Genes: WP_066901753.1

12. Fructose-bisphosphatase, EC 3.1.3.11
   D-Fructose 1,6-bisphosphate + H2O -> D-Fructose 6-phosphate + Phosphate  (cytosol)
   Genes: WP_066898912.1 or WP_066903235.1

13. Glucose-6-phosphate isomerase, EC 5.3.1.9
   D-Glucose 6-phosphate <-> D-Fructose 6-phosphate  (cytosol)
   Genes: WP_066899247.1

14. Glycine-cleavage complex, EC 1.8.1.4
   Nicotinamide adenine dinucleotide + Dihydrolipolprotein -> H+ + Nicotinamide adenine dinucleotide - reduced + Lipoylprotein  (cytosol)
   Genes: WP_066903694.1 and WP_084459442.1

15. Hexokinase (D-glucose:ATP), EC 2.7.1.2
   ATP + D-Glucose -> ADP + D-Glucose 6-phosphate + H+  (cytosol)
   Genes: WP_066901020.1 or WP_066901533.1

16. PEPCK re, EC 4.1.1.32
   GTP + Oxaloacetate -> CO2 + GDP + Phosphoenolpyruvate  (cytosol)
   Genes: WP_066900830.1

17. Phosphoglycerate mutase, EC 5.4.2.12
   D-Glycerate 2-phosphate <-> 3-Phospho-D-glycerate  (cytosol)
   Genes: WP_066897804.1 or WP_066897919.1 or WP_066898036.1 or WP_066898290.1 or WP_066903860.1

18. 1,4-alpha-glucan branching enzyme (glycogen -> bglycogen), EC 2.4.1.18
   Glycogen -> Branching glycogen  (cytosol)
   Genes: WP_066898619.1

19. Glycogen debranching enzyme (bglycogen -> glycogen), EC 2.4.1.18
   Branching glycogen -> Glycogen  (cytosol)
   Genes: WP_066902064.1

20. Glycogen phosphorylase
   Glycogen + Phosphate -> D-Glucose 1-phosphate  (cytosol)
   Genes: WP_066898617.1 or WP_066898619.1

21. Glucose-1-phosphate adenylyltransferase, EC 2.7.7.27
   ATP + D-Glucose 1-phosphate + H+ -> ADPglucose + Diphosphate  (cytosol)
   Genes: WP_066898792.1 or WP_066902260.1

22. Glycogen synthase (ADPGlc), EC 2.4.1.21
   ADPglucose -> ADP + Glycogen + H+  (cytosol)